Exopolysaccharide biosynthesis - Arthrobacter sp. ZXY-2
KEGG pathway arx00543
Organism: Arthrobacter sp. ZXY-2 (Prokaryotes > Bacteria > Actinomycetota > Arthrobacter)
Projected from a reference pathway through KEGG orthologs, so not all of it need apply to this organism.
Class: Metabolism > Glycan biosynthesis and metabolism

## Genes
- wecA (ARZXY2_1087): glycosyl transferase [K02851; EC 2.7.8.33, 2.7.8.35]
- ARZXY2_3230: glucosaminyltransferase [K11936; EC 2.4.1.-]
- cysE (ARZXY2_1550): serine O-acetyltransferase [K00640; EC 2.3.1.30]
